One subsystem of output (mishakula-group/BioEMMA_article), a genome-scale metabolic model of an organism or community that the file does not name: 5 reactions and 6 genes.

- 2 H2O2 => 2 H2O + O2 in the cytosol. hydrogen-peroxide:hydrogen-peroxide oxidoreductase (EC 1.11.1.6, 1.11.1.21), encoded by BJKHBEAE_00256 or BJKHBEAE_02111 or BJKHBEAE_03238. KEGG R00009; MetaNetX MNXR96455.
- H2O2 + Methanol => 2 H2O + Formaldehyde in the cytosol. methanol:hydrogen-peroxide oxidoreductase (EC 1.11.1.6, 1.11.1.21), encoded by BJKHBEAE_00256 or BJKHBEAE_02111 or BJKHBEAE_03238. KEGG R00602; MetaNetX MNXR103159.
- 3 O2 + 2 3-Hydroxyanthranilate => 3 H2O2 + Cinnavalininate in the cytosol. Hydorogen-peroxide:hydrogen-peroxide oxidoreductase (EC 1.11.1.6, 1.11.1.21), encoded by BJKHBEAE_00256 or BJKHBEAE_02111 or BJKHBEAE_03238.
- 4 O2 + 2 3-Hydroxyanthranilate => 2 H+ + 2 H2O2 + 2 O2- + Cinnavalininate in the cytosol. Hydorogen-peroxide:hydrogen-peroxide oxidoreductase (EC 1.11.1.6, 1.11.1.21), encoded by BJKHBEAE_00256 or BJKHBEAE_02111 or BJKHBEAE_03238.
- 2 H+ + 2 O2- => H2O2 + O2 in the cytosol. Superoxide:superoxide oxidoreductase (EC 1.15.1.1), encoded by BJKHBEAE_00334 or BJKHBEAE_00344 or BJKHBEAE_03204.

Genes: BJKHBEAE_00256, BJKHBEAE_02111, BJKHBEAE_03238, BJKHBEAE_00334, BJKHBEAE_00344, BJKHBEAE_03204

Subsystem: superoxide radicals degradation